output_orthofinder_from_sf301 (PaulineGHG/aucomana): tRNA charging
Organism: an organism or community that the file does not name
20 reactions and 23 genes.

1. alanyl-tRNA synthetase (ALANINE--TRNA-LIGASE-RXN)
   a tRNAAla + ATP + L-alanine → an L-alanyl-[tRNAAla] + diphosphate + AMP  (cytosol)
   Genes: EcHS_A2833

2. arginine tRNA synthetase (ARGININE--TRNA-LIGASE-RXN)
   a tRNAArg + L-arginine + ATP → an L-arginyl-[tRNAArg] + diphosphate + AMP  (cytosol)
   Genes: EcHS_A1971

3. asparagine tRNA synthetase (ASPARAGINE--TRNA-LIGASE-RXN)
   tRNAAsn + ATP + L-asparagine → an L-asparaginyl-[tRNAAsn] + diphosphate + AMP  (cytosol)
   Genes: EcHS_A1038

4. aspartate tRNA synthetase (ASPARTATE--TRNA-LIGASE-RXN)
   ATP + tRNAasp + L-aspartate → an L-aspartyl-[tRNAasp] + diphosphate + AMP  (cytosol)
   Genes: EcHS_A1959

5. cysteine tRNA synthetase (CYSTEINE--TRNA-LIGASE-RXN)
   a tRNACys + ATP + L-cysteine → an L-cysteinyl-[tRNACys] + diphosphate + AMP  (cytosol)
   Genes: EcHS_A0601

6. glutamate tRNA synthetase, catalytic subunit (GLURS-RXN)
   ATP + a tRNAglu + L-glutamate → an L-glutamyl-[tRNAGlu] + diphosphate + AMP  (cytosol)
   Genes: EcHS_A2537

7. glutamine tRNA synthetase (GLUTAMINE--TRNA-LIGASE-RXN)
   a tRNAGln + ATP + L-glutamine → an L-glutaminyl-[tRNAGln] + diphosphate + AMP  (cytosol)
   Genes: EcHS_A0725

8. glycine tRNA synthetase (GLYCINE--TRNA-LIGASE-RXN)
   a tRNAGly + glycine + ATP → a glycyl-[tRNAGly] + diphosphate + AMP  (cytosol)
   Genes: (EcHS_A3761) or (EcHS_A3762)

9. histidine tRNA synthetase (HISTIDINE--TRNA-LIGASE-RXN)
   a tRNAHis + ATP + L-histidine → an L-histidyl-[tRNAHis] + diphosphate + AMP  (cytosol)
   Genes: EcHS_A2665

10. isoleucine tRNA synthetase (ISOLEUCINE--TRNA-LIGASE-RXN)
   a tRNAIle + L-isoleucine + ATP → an L-isoleucyl-[tRNAIle] + diphosphate + AMP  (cytosol)
   Genes: EcHS_A0028

11. leucine tRNA synthetase (LEUCINE--TRNA-LIGASE-RXN)
   a tRNALeu + ATP + L-leucine → an L-leucyl-[tRNALeu] + diphosphate + AMP  (cytosol)
   Genes: EcHS_A0694

12. lysine tRNA synthetase (LYSINE--TRNA-LIGASE-RXN)
   L-lysine + ATP + a tRNALys → an L-lysyl-[tRNALys] + diphosphate + AMP  (cytosol)
   Genes: (EcHS_A4399) or (EcHS_A3049)

13. methionine tRNA synthetase (METHIONINE--TRNA-LIGASE-RXN)
   elongator tRNAMet + ATP + L-methionine → an L-methionyl-[elongator tRNAMet] + diphosphate + AMP  (cytosol)
   Genes: EcHS_A2249

14. phenylalanine tRNA synthetase (PHENYLALANINE--TRNA-LIGASE-RXN)
   ATP + a tRNAPhe + L-phenylalanine → an L-phenylalanyl-[tRNAPhe] + diphosphate + AMP  (cytosol)
   Genes: (EcHS_A1794) or (EcHS_A1793)

15. proline tRNA synthetase (PROLINE--TRNA-LIGASE-RXN)
   a tRNAPro + L-proline + ATP → an L-prolyl-[tRNAPro] + diphosphate + AMP  (cytosol)
   Genes: EcHS_A0198

16. serine tRNA synthetase (SERINE--TRNA-LIGASE-RXN)
   a tRNAser + L-serine + ATP → an L-seryl-[tRNAser] + diphosphate + AMP  (cytosol)
   Genes: EcHS_A0998

17. threonine tRNA synthetase (THREONINE--TRNA-LIGASE-RXN)
   a tRNAThr + L-threonine + ATP → an L-threonyl-[tRNAThr] + diphosphate + AMP  (cytosol)
   Genes: EcHS_A1800

18. tryptophan tRNA synthetase (TRYPTOPHAN--TRNA-LIGASE-RXN)
   a tRNATrp + ATP + L-tryptophan → AMP + diphosphate + an L-tryptophanyl-[tRNATrp]  (cytosol)
   Genes: EcHS_A3580

19. tyrosine tRNA synthetase (TYROSINE--TRNA-LIGASE-RXN)
   a tRNATyr + L-tyrosine + ATP → an L-tyrosyl-[tRNATyr] + diphosphate + AMP  (cytosol)
   Genes: EcHS_A1713

20. valine tRNA synthetase (VALINE--TRNA-LIGASE-RXN)
   a tRNAVal + L-valine + ATP → an L-valyl-[tRNAVal] + diphosphate + AMP  (cytosol)
   Genes: EcHS_A4514

Genes: EcHS_A2833, EcHS_A1971, EcHS_A1038, EcHS_A1959, EcHS_A0601, EcHS_A2537, EcHS_A0725, EcHS_A3761, EcHS_A3762, EcHS_A2665, EcHS_A0028, EcHS_A0694, EcHS_A4399, EcHS_A3049, EcHS_A2249, EcHS_A1794, EcHS_A1793, EcHS_A0198, EcHS_A0998, EcHS_A1800, EcHS_A3580, EcHS_A1713, EcHS_A4514